# Microbial metabolism in diverse environments - Sinirhodobacter sp. HNIBRBA609 (part 1 of 2)
KEGG pathway sinr01120
Organism: Sinirhodobacter sp. HNIBRBA609 (Prokaryotes > Bacteria > Alphaproteobacteria > Paenirhodobacter)
The steps and any description are KEGG's general ones. This genome's genes are matched to them by orthology.
Class: Pathway map

Ethylmalonyl pathway (module M00373, complete in this genome)
(1) Acetyl-CoA <=> Acetoacetyl-CoA. 2 Acetyl-CoA <=> CoA + Acetoacetyl-CoA (R00238, EC 2.3.1.9). Catalysed by acetyl-CoA C-acetyltransferase: O5O51_01660, O5O51_12295, O5O51_13495, O5O51_14600.
(2) Acetoacetyl-CoA <=> (R)-3-Hydroxybutanoyl-CoA. (R)-3-Hydroxybutanoyl-CoA + NADP+ <=> Acetoacetyl-CoA + NADPH + H+ (R01977, EC 1.1.1.36). Catalysed by acetoacetyl-CoA reductase: phbB (O5O51_01655).
(3) (R)-3-Hydroxybutanoyl-CoA <=> Crotonoyl-CoA. (R)-3-Hydroxybutanoyl-CoA <=> Crotonoyl-CoA + H2O (R03027, EC 4.2.1.55). Catalysed by 3-hydroxybutyryl-CoA dehydratase: O5O51_09565.
(4) Crotonoyl-CoA <=> (2S)-Ethylmalonyl-CoA. (2S)-Ethylmalonyl-CoA + NADP+ <=> Crotonoyl-CoA + CO2 + NADPH + H+ (R09291, EC 1.3.1.85). Catalysed by crotonyl-CoA carboxylase/reductase: ccrA (O5O51_13235).
(5) (2S)-Ethylmalonyl-CoA <=> (2R)-Ethylmalonyl-CoA (R09979, EC 5.1.99.1). Catalysed by methylmalonyl-CoA/ethylmalonyl-CoA epimerase: mce (O5O51_12095).
(6) (2R)-Ethylmalonyl-CoA <=> (2S)-Methylsuccinyl-CoA (R09292, EC 5.4.99.63). Catalysed by ethylmalonyl-CoA mutase: O5O51_13230.
(7) (2S)-Methylsuccinyl-CoA <=> 2-Methylfumaryl-CoA. (2S)-Methylsuccinyl-CoA + Electron-transferring flavoprotein <=> 2-Methylfumaryl-CoA + Reduced electron-transferring flavoprotein (R09293, EC 1.3.8.12). Catalysed by (2S)-methylsuccinyl-CoA dehydrogenase: O5O51_02550.
(8) 2-Methylfumaryl-CoA <=> L-erythro-3-Methylmalyl-CoA. L-erythro-3-Methylmalyl-CoA <=> 2-Methylfumaryl-CoA + H2O (R05076, EC 4.2.1.148). Catalysed by 2-methylfumaryl-CoA hydratase: O5O51_12640.
(9) L-erythro-3-Methylmalyl-CoA <=> Propanoyl-CoA + Glyoxylate. Propanoyl-CoA + Glyoxylate <=> L-erythro-3-Methylmalyl-CoA (R00934, EC 4.1.3.24). Catalysed by malyl-CoA/(S)-citramalyl-CoA lyase: O5O51_01720.
(10) Glyoxylate <=> L-Malyl-CoA. L-Malyl-CoA <=> Acetyl-CoA + Glyoxylate (R00473, EC 4.1.3.24). Catalysed by malyl-CoA/(S)-citramalyl-CoA lyase: O5O51_01720.
(11) L-Malyl-CoA <=> (S)-Malate. L-Malyl-CoA + H2O <=> (S)-Malate + CoA (R10612, EC 3.1.2.30). Catalysed by (3S)-malyl-CoA thioesterase: O5O51_12655.
(12) From the product of step 9: Propanoyl-CoA <=> (S)-Methylmalonyl-CoA. ATP + Propanoyl-CoA + HCO3- <=> ADP + Orthophosphate + (S)-Methylmalonyl-CoA (R01859, EC 6.4.1.3). Catalysed by propionyl-CoA carboxylase alpha subunit: O5O51_05920; propionyl-CoA carboxylase beta subunit: O5O51_05890.
(13) (S)-Methylmalonyl-CoA <=> (R)-Methylmalonyl-CoA. (R)-Methylmalonyl-CoA <=> (S)-Methylmalonyl-CoA (R02765, EC 5.1.99.1). Catalysed by methylmalonyl-CoA/ethylmalonyl-CoA epimerase: mce.
(14) (R)-Methylmalonyl-CoA <=> Succinyl-CoA (R00833, EC 5.4.99.2). Catalysed by methylmalonyl-CoA mutase: scpA (O5O51_05935).

Reductive pentose phosphate cycle (Calvin cycle) (module M00165, complete in this genome)
(1) CO2 + D-Ribulose 1,5-bisphosphate <=> 3-Phospho-D-glycerate. D-Ribulose 1,5-bisphosphate + CO2 + H2O <=> 2 3-Phospho-D-glycerate (R00024, EC 4.1.1.39). Catalysed by ribulose-bisphosphate carboxylase large chain: O5O51_05425; ribulose-bisphosphate carboxylase small chain: O5O51_05430.
(2) 3-Phospho-D-glycerate <=> 3-Phospho-D-glyceroyl phosphate. ATP + 3-Phospho-D-glycerate <=> ADP + 3-Phospho-D-glyceroyl phosphate (R01512, EC 2.7.2.3). Catalysed by phosphoglycerate kinase: O5O51_05415, O5O51_06955.
(3) 3-Phospho-D-glyceroyl phosphate <=> D-Glyceraldehyde 3-phosphate. D-Glyceraldehyde 3-phosphate + Orthophosphate + NAD+ <=> 3-Phospho-D-glyceroyl phosphate + NADH + H+ (R01061, EC 1.2.1.12). Catalysed by glyceraldehyde 3-phosphate dehydrogenase (phosphorylating): gap (O5O51_05410), O5O51_05760, gap (O5O51_08890), gap (O5O51_08900).
(4) D-Glyceraldehyde 3-phosphate <=> Glycerone phosphate (R01015, EC 5.3.1.1). Catalysed by triosephosphate isomerase (TIM): tpiA (O5O51_08650).
(5) D-Glyceraldehyde 3-phosphate + Glycerone phosphate <=> D-Fructose 1,6-bisphosphate. D-Fructose 1,6-bisphosphate <=> Glycerone phosphate + D-Glyceraldehyde 3-phosphate (R01068, EC 4.1.2.13). Catalysed by fructose-bisphosphate aldolase, class I: O5O51_06950; fructose-bisphosphate aldolase, class II: fba (O5O51_05420).
(6) D-Fructose 1,6-bisphosphate <=> D-Fructose 6-phosphate. D-Fructose 1,6-bisphosphate + H2O <=> D-Fructose 6-phosphate + Orthophosphate (R00762, EC 3.1.3.11). Catalysed by fructose-1,6-bisphosphatase I: O5O51_05395, O5O51_07640; fructose-1,6-bisphosphatase II / sedoheptulose-1,7-bisphosphatase: glpX (O5O51_11975).
(7) D-Fructose 6-phosphate + D-Glyceraldehyde 3-phosphate <=> D-Erythrose 4-phosphate + D-Xylulose 5-phosphate (R01067, EC 2.2.1.1). Catalysed by transketolase: tkt (O5O51_05405), tkt (O5O51_08830).
(8) D-Erythrose 4-phosphate + Glycerone phosphate <=> Sedoheptulose 1,7-bisphosphate. Sedoheptulose 1,7-bisphosphate <=> Glycerone phosphate + D-Erythrose 4-phosphate (R01829, EC 4.1.2.13). Catalysed by fructose-bisphosphate aldolase, class I: O5O51_06950; fructose-bisphosphate aldolase, class II: fba.
(9) From the product of step 7: D-Erythrose 4-phosphate + D-Fructose 6-phosphate <=> Sedoheptulose 7-phosphate + D-Glyceraldehyde 3-phosphate. Sedoheptulose 7-phosphate + D-Glyceraldehyde 3-phosphate <=> D-Erythrose 4-phosphate + D-Fructose 6-phosphate (R08575, EC 2.2.1.2). Catalysed by transaldolase: fsa (O5O51_13080).
(10) From the product of step 8: Sedoheptulose 1,7-bisphosphate <=> Sedoheptulose 7-phosphate. Sedoheptulose 1,7-bisphosphate + H2O <=> Sedoheptulose 7-phosphate + Orthophosphate (R01845, EC 3.1.3.11, 3.1.3.37). Catalysed by fructose-1,6-bisphosphatase II / sedoheptulose-1,7-bisphosphatase: glpX.
(11) Sedoheptulose 7-phosphate + D-Glyceraldehyde 3-phosphate <=> D-Ribose 5-phosphate + D-Xylulose 5-phosphate (R01641, EC 2.2.1.1). Catalysed by transketolase: tkt.
(12) D-Ribose 5-phosphate <=> D-Ribulose 5-phosphate (R01056, EC 5.3.1.6). Catalysed by ribose 5-phosphate isomerase A: rpiA (O5O51_04365).
(13) From the product of step 11: D-Xylulose 5-phosphate <=> D-Ribulose 5-phosphate. D-Ribulose 5-phosphate <=> D-Xylulose 5-phosphate (R01529, EC 5.1.3.1). Catalysed by ribulose-phosphate 3-epimerase: rpe (O5O51_05440), rpe (O5O51_07645).
(14) D-Ribulose 5-phosphate <=> D-Ribulose 1,5-bisphosphate. ATP + D-Ribulose 5-phosphate <=> ADP + D-Ribulose 1,5-bisphosphate (R01523, EC 2.7.1.19). Catalysed by phosphoribulokinase: O5O51_05400.

Denitrification, nitrate => nitrogen (module M00529, complete in this genome)
(1) Nitrate <=> Nitrite. Nitrite + Acceptor + H2O <=> Nitrate + Reduced acceptor (R00798, EC 1.7.99.-). Catalysed by assimilatory nitrate reductase catalytic subunit: O5O51_00960; nitrate reductase (cytochrome): napA (O5O51_05645); nitrate reductase (cytochrome), electron transfer subunit: O5O51_05630.
* Alternative to step 1: Nitrate => Nitrite. 2 Ferrocytochrome + Nitrate <=> 2 Ferricytochrome + Nitrite + H2O (R03071, EC 1.9.6.1). Catalysed by nitrate reductase (cytochrome): napA.
(2) Nitrite <=> Nitric oxide. Nitric oxide + H2O + Ferricytochrome c <=> Nitrite + Ferrocytochrome c + H+ (R00783, EC 1.7.2.1). Catalysed by nitrite reductase (NO-forming) / hydroxylamine reductase: O5O51_14020. Alternatively: Nitric oxide + H2O + Oxidized azurin <=> Nitrite + Reduced azurin + H+ (R00785, EC 1.7.2.1). Catalysed by nitrite reductase (NO-forming) / hydroxylamine reductase: O5O51_14020.
(3) Nitric oxide <=> Nitrous oxide. 2 Nitric oxide + 2 Ferrocytochrome c + 2 H+ <=> Nitrous oxide + 2 Ferricytochrome c + H2O (R00294, EC 1.7.2.5). Catalysed by nitric oxide reductase subunit C: O5O51_14030; nitric oxide reductase subunit B: O5O51_14035.
(4) Nitrous oxide <=> Nitrogen. Nitrogen + 2 Ferricytochrome c + H2O <=> Nitrous oxide + 2 Ferrocytochrome c + 2 H+ (R02804, EC 1.7.2.4). Catalysed by nitrous-oxide reductase: nosZ (O5O51_13945).

Entner-Doudoroff pathway, glucose-6P => glyceraldehyde-3P + pyruvate (module M00008, complete in this genome)
(1) beta-D-Glucose 6-phosphate <=> D-Glucono-1,5-lactone 6-phosphate. beta-D-Glucose 6-phosphate + NADP+ <=> D-Glucono-1,5-lactone 6-phosphate + NADPH + H+ (R02736, EC 1.1.1.363, 1.1.1.49). Catalysed by glucose-6-phosphate 1-dehydrogenase: zwf (O5O51_04695).
(2) D-Glucono-1,5-lactone 6-phosphate <=> 6-Phospho-D-gluconate. D-Glucono-1,5-lactone 6-phosphate + H2O <=> 6-Phospho-D-gluconate (R02035, EC 3.1.1.31). Catalysed by 6-phosphogluconolactonase: pgl (O5O51_04700).
(3) 6-Phospho-D-gluconate <=> 2-Dehydro-3-deoxy-6-phospho-D-gluconate. 6-Phospho-D-gluconate <=> 2-Dehydro-3-deoxy-6-phospho-D-gluconate + H2O (R02036, EC 4.2.1.12). Catalysed by phosphogluconate dehydratase: edd (O5O51_04670).
(4) 2-Dehydro-3-deoxy-6-phospho-D-gluconate <=> D-Glyceraldehyde 3-phosphate + Pyruvate (R05605, EC 4.1.2.14). Catalysed by 2-dehydro-3-deoxyphosphogluconate aldolase / (4S)-4-hydroxy-2-oxoglutarate aldolase: eda (O5O51_04665).

Assimilatory sulfate reduction, sulfate => H2S (module M00176, complete in this genome)
(1) Sulfate <=> Adenylyl sulfate. ATP + Sulfate <=> Diphosphate + Adenylyl sulfate (R00529, EC 2.7.7.4). Catalysed by bifunctional enzyme CysN/CysC: cysN (O5O51_05495); sulfate adenylyltransferase subunit 2: cysD (O5O51_05500).
(2) Adenylyl sulfate <=> 3'-Phosphoadenylyl sulfate. ATP + Adenylyl sulfate <=> ADP + 3'-Phosphoadenylyl sulfate (R00509, EC 2.7.1.25). Catalysed by bifunctional enzyme CysN/CysC: cysN.
(3) 3'-Phosphoadenylyl sulfate <=> Sulfite. Thioredoxin + 3'-Phosphoadenylyl sulfate <=> Thioredoxin disulfide + Sulfite + Adenosine 3',5'-bisphosphate (R02021, EC 1.8.4.8). Catalysed by phosphoadenosine phosphosulfate reductase: O5O51_08705.
(4) Sulfite <=> Hydrogen sulfide. Hydrogen sulfide + 3 NADP+ + 3 H2O <=> Sulfite + 3 NADPH + 3 H+ (R00858, EC 1.8.1.2). Catalysed by sulfite reductase (NADPH) flavoprotein alpha-component: O5O51_13830; sulfite reductase (NADPH) hemoprotein beta-component: O5O51_08700.

Ectoine degradation, ectoine => aspartate (module M00919, complete in this genome)
(1) Ectoine <=> N(alpha)-Acetyl-L-2,4-diaminobutyrate. Ectoine + H2O <=> N(alpha)-Acetyl-L-2,4-diaminobutyrate (R09800, EC 3.5.4.44). Catalysed by ectoine hydrolase: doeA (O5O51_08245).
(2) N(alpha)-Acetyl-L-2,4-diaminobutyrate <=> L-2,4-Diaminobutanoate. N(alpha)-Acetyl-L-2,4-diaminobutyrate + H2O <=> L-2,4-Diaminobutanoate + Acetate (R09801, EC 3.5.1.125). Catalysed by N2-acetyl-L-2,4-diaminobutanoate deacetylase: doeB (O5O51_08250).
(3) L-2,4-Diaminobutanoate <=> L-Aspartate 4-semialdehyde. L-Glutamate + L-Aspartate 4-semialdehyde <=> 2-Oxoglutarate + L-2,4-Diaminobutanoate (R06977, EC 2.6.1.76). Catalysed by L-2,4-diaminobutyrate transaminase: O5O51_08190.
(4) L-Aspartate 4-semialdehyde <=> L-Aspartate. L-Aspartate 4-semialdehyde + NAD+ + H2O <=> L-Aspartate + NADH + H+ (R09805, EC 1.2.1.-). Catalysed by aspartate-semialdehyde dehydrogenase: O5O51_08195.

Assimilatory nitrate reduction, nitrate => ammonia (module M00531, complete in this genome)
(1) Nitrate <=> Nitrite. Reaction R00798 (O5O51_00960, napA, O5O51_05630), as in step 1 of module M00529.
(2) Nitrite <=> Ammonia. Ammonia + 3 NAD+ + 2 H2O <=> Nitrite + 3 NADH + 3 H+ (R00787, EC 1.7.1.4). Catalysed by nitrite reductase [NAD(P)H] small subunit: nirD (O5O51_05370); nitrite reductase [NAD(P)H] large subunit: nirB (O5O51_05375). Alternatively: Ammonia + 3 NADP+ + 2 H2O <=> Nitrite + 3 NADPH + 3 H+ (R00789, EC 1.7.1.4). Catalysed by nitrite reductase [NAD(P)H] small subunit: nirD; nitrite reductase [NAD(P)H] large subunit: nirB.

Phosphate acetyltransferase-acetate kinase pathway, acetyl-CoA => acetate (module M00579, complete in this genome)
(1) Acetyl-CoA <=> Acetyl phosphate. Acetyl-CoA + Orthophosphate <=> CoA + Acetyl phosphate (R00230, EC 2.3.1.8). Catalysed by phosphate acetyltransferase: pta (O5O51_08095).
(2) Acetyl phosphate <=> Acetate. ATP + Acetate <=> ADP + Acetyl phosphate (R00315, EC 2.7.2.1). Catalysed by acetate kinase: O5O51_04575.

CAM (Crassulacean acid metabolism), light (module M00169, complete in this genome)
(1) (S)-Malate <=> Pyruvate + CO2. (S)-Malate + NADP+ <=> Pyruvate + CO2 + NADPH + H+ (R00216, EC 1.1.1.40). Catalysed by malate dehydrogenase (oxaloacetate-decarboxylating)(NADP+): O5O51_12355, O5O51_15565.
(2) Pyruvate <=> Phosphoenolpyruvate. ATP + Pyruvate + Orthophosphate <=> AMP + Phosphoenolpyruvate + Diphosphate (R00206, EC 2.7.9.1). Catalysed by pyruvate, orthophosphate dikinase: O5O51_11170.

3-Hydroxypropionate bi-cycle (module M00376, partly present)
(1) Acetyl-CoA <=> Malonyl-CoA. ATP + Acetyl-CoA + HCO3- <=> ADP + Orthophosphate + Malonyl-CoA (R00742, EC 6.4.1.2). Catalysed by acetyl-CoA carboxylase, biotin carboxylase subunit: accC (O5O51_03935), O5O51_11640; acetyl-CoA carboxylase carboxyl transferase subunit alpha: O5O51_01715; acetyl-CoA carboxylase carboxyl transferase subunit beta: accD (O5O51_14880); acetyl-CoA carboxylase biotin carboxyl carrier protein: accB (O5O51_03940), O5O51_11645.
(2) Malonyl-CoA <=> 3-Oxopropanoate. Reaction R00740. No gene is listed for this step.
(3) 3-Oxopropanoate <=> 3-Hydroxypropanoate. Reaction R09289. No gene is listed for this step.
(4) 3-Hydroxypropanoate <=> 3-Hydroxypropionyl-CoA. Reaction R09286. No gene is listed for this step.
(5) 3-Hydroxypropionyl-CoA <=> Propenoyl-CoA. 3-Hydroxypropionyl-CoA <=> Propenoyl-CoA + H2O (R03045, EC 4.2.1.17). Catalysed by 3-hydroxyacyl-CoA dehydrogenase / enoyl-CoA hydratase / 3-hydroxybutyryl-CoA epimerase: O5O51_12305.
(6) Propenoyl-CoA <=> Propanoyl-CoA. Propanoyl-CoA + NADP+ <=> Propenoyl-CoA + NADPH + H+ (R00919, EC 1.3.1.-). Catalysed by acrylyl-CoA reductase (NADPH): O5O51_05035.
(7) Propanoyl-CoA <=> (S)-Methylmalonyl-CoA. Reaction R01859 (O5O51_05920, O5O51_05890), as in step 12 of module M00373.
(8) (S)-Methylmalonyl-CoA <=> (R)-Methylmalonyl-CoA. Reaction R02765 (mce), as in step 13 of module M00373.
(9) (R)-Methylmalonyl-CoA <=> Succinyl-CoA. Reaction R00833 (scpA), as in step 14 of module M00373.
(10) Succinyl-CoA <=> Succinate. Reaction R00406. No gene is listed for this step.
(11) Succinate <=> Fumarate. Quinone + Succinate <=> Hydroquinone + Fumarate (R02164, EC 1.3.5.1). Catalysed by succinate dehydrogenase flavoprotein subunit: sdhA (O5O51_12625); succinate dehydrogenase iron-sulfur subunit: O5O51_12615; succinate dehydrogenase cytochrome b subunit: sdhC (O5O51_12635); succinate dehydrogenase membrane anchor subunit: sdhD (O5O51_12630).
(12) Fumarate <=> (S)-Malate. (S)-Malate <=> Fumarate + H2O (R01082, EC 4.2.1.2). Catalysed by fumarate hydratase, class II: fumC (O5O51_10635).
(13) (S)-Malate <=> L-Malyl-CoA. Reaction R00406. No gene is listed for this step.
(14) L-Malyl-CoA <=> Acetyl-CoA + Glyoxylate. Reaction R00473 (O5O51_01720), as in step 10 of module M00373.
(15) From the product of step 6: Propanoyl-CoA <=> L-erythro-3-Methylmalyl-CoA. Reaction R00934 (O5O51_01720), as in step 9 of module M00373.
(16) L-erythro-3-Methylmalyl-CoA <=> 2-Methylfumaryl-CoA. Reaction R05076 (O5O51_12640), as in step 8 of module M00373.
(17) 2-Methylfumaryl-CoA <=> 3-Methylfumaryl-CoA. Reaction R09283. No gene is listed for this step.
(18) 3-Methylfumaryl-CoA <=> (3S)-Citramalyl-CoA. Reaction R09282. No gene is listed for this step.
(19) (3S)-Citramalyl-CoA <=> Acetyl-CoA + Pyruvate (R00237, EC 4.1.3.25). Catalysed by malyl-CoA/(S)-citramalyl-CoA lyase: O5O51_01720.

Pentose phosphate pathway (Pentose phosphate cycle) (module M00004, partly present)
(1) beta-D-Glucose 6-phosphate <=> D-Glucono-1,5-lactone 6-phosphate. Reaction R02736 (zwf), as in step 1 of module M00008. Alternatively: beta-D-Glucose 6-phosphate + NAD+ <=> D-Glucono-1,5-lactone 6-phosphate + NADH + H+ (R10907, EC 1.1.1.363). Catalysed by glucose-6-phosphate 1-dehydrogenase: zwf.
(2) D-Glucono-1,5-lactone 6-phosphate <=> 6-Phospho-D-gluconate. Reaction R02035 (pgl), as in step 2 of module M00008.
(3) 6-Phospho-D-gluconate <=> D-Ribulose 5-phosphate. Reaction R01528 or R10221. No gene is listed for this step.
(4) D-Ribulose 5-phosphate <=> D-Xylulose 5-phosphate. Reaction R01529 (rpe), as in step 13 of module M00165.
(5) From the product of step 3: D-Ribulose 5-phosphate <=> D-Ribose 5-phosphate. Reaction R01056 (rpiA), as in step 12 of module M00165.
(6) D-Ribose 5-phosphate + D-Xylulose 5-phosphate <=> Sedoheptulose 7-phosphate + D-Glyceraldehyde 3-phosphate. Reaction R01641 (tkt), as in step 11 of module M00165.
(7) Sedoheptulose 7-phosphate + D-Glyceraldehyde 3-phosphate <=> D-Erythrose 4-phosphate + D-Fructose 6-phosphate. Reaction R08575 (fsa), as in step 9 of module M00165.
(8) D-Erythrose 4-phosphate + D-Xylulose 5-phosphate <=> D-Fructose 6-phosphate + D-Glyceraldehyde 3-phosphate. Reaction R01067 (tkt), as in step 7 of module M00165.
(9) D-Fructose 6-phosphate <=> alpha-D-Glucose 6-phosphate. alpha-D-Glucose 6-phosphate <=> D-Fructose 6-phosphate (R13199, EC 5.3.1.9). Catalysed by glucose-6-phosphate isomerase: pgi (O5O51_04705).
(10) alpha-D-Glucose 6-phosphate <=> beta-D-Glucose 6-phosphate (R02739, EC 5.3.1.9). Catalysed by glucose-6-phosphate isomerase: pgi.

Reductive citrate cycle (Arnon-Buchanan cycle) (module M00173, partly present)
(1) Acetyl-CoA <=> Pyruvate. Reaction R01196 or R10866. No gene is listed for this step.
(2) Pyruvate <=> Phosphoenolpyruvate. ATP + Pyruvate + H2O <=> AMP + Phosphoenolpyruvate + Orthophosphate (R00199, EC 2.7.9.2). Catalysed by pyruvate, water dikinase: ppsA (O5O51_05085). Alternatively: Reaction R00206 (O5O51_11170), as in step 2 of module M00169.
(3) Phosphoenolpyruvate <=> Oxaloacetate. Reaction R00345. No gene is listed for this step.
* Alternative to steps 2-3: Pyruvate <=> Oxaloacetate. ATP + Pyruvate + HCO3- <=> ADP + Orthophosphate + Oxaloacetate (R00344, EC 6.4.1.1). Catalysed by pyruvate carboxylase: O5O51_11200.
(4) Oxaloacetate <=> (S)-Malate. (S)-Malate + NAD+ <=> Oxaloacetate + NADH + H+ (R00342, EC 1.1.1.37). Catalysed by malate dehydrogenase: mdh (O5O51_12665).
(5) (S)-Malate <=> Fumarate. Reaction R01082 (fumC), as in step 12 of module M00376.
(6) Fumarate <=> Succinate. Reaction R02164 (sdhA, O5O51_12615, sdhC, sdhD), as in step 11 of module M00376.
(7) Succinate <=> Succinyl-CoA. ATP + Succinate + CoA <=> ADP + Orthophosphate + Succinyl-CoA (R00405, EC 6.2.1.5). Catalysed by succinyl-CoA synthetase alpha subunit: sucD (O5O51_12685); succinyl-CoA synthetase beta subunit: sucC (O5O51_12680).
(8) Succinyl-CoA <=> 2-Oxoglutarate. Reaction R01197. No gene is listed for this step.
(9) 2-Oxoglutarate <=> Isocitrate. Isocitrate + NADP+ <=> 2-Oxoglutarate + CO2 + NADPH + H+ (R00267, EC 1.1.1.42). Catalysed by isocitrate dehydrogenase: O5O51_01195, O5O51_07950.
(10) Isocitrate <=> cis-Aconitate. Isocitrate <=> cis-Aconitate + H2O (R01900, EC 4.2.1.3). Catalysed by aconitate hydratase: acnA (O5O51_08850); aconitate hydratase 2 / 2-methylisocitrate dehydratase: O5O51_08105.
(11) cis-Aconitate <=> Citrate. Citrate <=> cis-Aconitate + H2O (R01325, EC 4.2.1.3). Catalysed by aconitate hydratase: acnA; aconitate hydratase 2 / 2-methylisocitrate dehydratase: O5O51_08105.
(12) Citrate <=> (3S)-Citryl-CoA. Reaction R01322. No gene is listed for this step.
(13) (3S)-Citryl-CoA <=> Oxaloacetate + Acetyl-CoA. Reaction R00354. No gene is listed for this step.

Phenylacetate degradation, phenylaxetate => acetyl-CoA/succinyl-CoA (module M00878, partly present)
(1) Phenylacetic acid <=> Phenylacetyl-CoA. ATP + Phenylacetic acid + CoA <=> AMP + Diphosphate + Phenylacetyl-CoA (R02539, EC 6.2.1.30). Catalysed by phenylacetate-CoA ligase: paaF (O5O51_03535).
(2) Phenylacetyl-CoA <=> 2-(1,2-Epoxy-1,2-dihydrophenyl)acetyl-CoA. Phenylacetyl-CoA + Oxygen + NADPH + H+ <=> 2-(1,2-Epoxy-1,2-dihydrophenyl)acetyl-CoA + H2O + NADP+ (R09838, EC 1.14.13.149). Catalysed by ring-1,2-phenylacetyl-CoA epoxidase subunit PaaA: paaA (O5O51_03490); ring-1,2-phenylacetyl-CoA epoxidase subunit PaaB: paaB (O5O51_03495); ring-1,2-phenylacetyl-CoA epoxidase subunit PaaC: paaC (O5O51_03500); ring-1,2-phenylacetyl-CoA epoxidase subunit PaaD: paaJ (O5O51_03505); ring-1,2-phenylacetyl-CoA epoxidase subunit PaaE: paaK (O5O51_03510).
(3) 2-(1,2-Epoxy-1,2-dihydrophenyl)acetyl-CoA <=> 2-Oxepin-2(3H)-ylideneacetyl-CoA (R09837, EC 5.3.3.18). Catalysed by 2-(1,2-epoxy-1,2-dihydrophenyl)acetyl-CoA isomerase: O5O51_01835, paaG (O5O51_03545).
(4) 2-Oxepin-2(3H)-ylideneacetyl-CoA <=> 3-Oxo-5,6-dehydrosuberyl-CoA semialdehyde. 2-Oxepin-2(3H)-ylideneacetyl-CoA + H2O <=> 3-Oxo-5,6-dehydrosuberyl-CoA semialdehyde (R09836, EC 3.3.2.12). Catalysed by oxepin-CoA hydrolase / 3-oxo-5,6-dehydrosuberyl-CoA semialdehyde dehydrogenase: paaZ (O5O51_03520).
(5) 3-Oxo-5,6-dehydrosuberyl-CoA semialdehyde <=> 3-Oxo-5,6-dehydrosuberyl-CoA. 3-Oxo-5,6-dehydrosuberyl-CoA semialdehyde + NADP+ + H2O <=> 3-Oxo-5,6-dehydrosuberyl-CoA + NADPH + H+ (R09820, EC 1.2.1.91). Catalysed by oxepin-CoA hydrolase / 3-oxo-5,6-dehydrosuberyl-CoA semialdehyde dehydrogenase: paaZ.
(6) 3-Oxo-5,6-dehydrosuberyl-CoA <=> 5-Carboxy-2-pentenoyl-CoA. 3-Oxo-5,6-dehydrosuberyl-CoA + CoA <=> 5-Carboxy-2-pentenoyl-CoA + Acetyl-CoA (R09839, EC 2.3.1.223). Catalysed by 2-(1,2-epoxy-1,2-dihydrophenyl)acetyl-CoA isomerase: O5O51_01835, paaG.
(7) 5-Carboxy-2-pentenoyl-CoA <=> (3S)-3-Hydroxyadipyl-CoA. 5-Carboxy-2-pentenoyl-CoA + H2O <=> (3S)-3-Hydroxyadipyl-CoA (R06942, EC 4.2.1.17). Catalysed by 3-hydroxyacyl-CoA dehydrogenase / enoyl-CoA hydratase / 3-hydroxybutyryl-CoA epimerase: O5O51_12305.
(8) (3S)-3-Hydroxyadipyl-CoA <=> 3-Oxoadipyl-CoA. (3S)-3-Hydroxyadipyl-CoA + NAD+ <=> 3-Oxoadipyl-CoA + NADH + H+ (R06941, EC 1.1.1.157, 1.1.1.35). Catalysed by 3-hydroxybutyryl-CoA dehydrogenase: O5O51_02615; 3-hydroxyacyl-CoA dehydrogenase / enoyl-CoA hydratase / 3-hydroxybutyryl-CoA epimerase: O5O51_12305.
(9) 3-Oxoadipyl-CoA <=> Succinyl-CoA. Succinyl-CoA + Acetyl-CoA <=> CoA + 3-Oxoadipyl-CoA (R00829, EC 2.3.1.174). Catalysed by 3-oxoadipyl-CoA thiolase: pcaF (O5O51_03485).

Formaldehyde assimilation, serine pathway (module M00346, partly present)
(1) Glycine <=> L-Serine. 5,10-Methylenetetrahydrofolate + Glycine + H2O <=> Tetrahydrofolate + L-Serine (R00945, EC 2.1.2.1). Catalysed by glycine hydroxymethyltransferase: O5O51_12370.
(2) L-Serine <=> Hydroxypyruvate. L-Serine + Glyoxylate <=> Hydroxypyruvate + Glycine (R00588, EC 2.6.1.45). Catalysed by alanine-glyoxylate transaminase / serine-glyoxylate transaminase / serine-pyruvate transaminase: O5O51_01915.
(3) Hydroxypyruvate <=> D-Glycerate. D-Glycerate + NAD+ <=> Hydroxypyruvate + NADH + H+ (R01388, EC 1.1.1.26, 1.1.1.81). Catalysed by glyoxylate reductase: O5O51_12160; glyoxylate/hydroxypyruvate reductase: O5O51_03185.
(4) D-Glycerate <=> 2-Phospho-D-glycerate. D-Glycerate + ATP <=> 2-Phospho-D-glycerate + ADP (R08572, EC 2.7.1.165). Catalysed by glycerate 2-kinase: O5O51_03870.
(5) 2-Phospho-D-glycerate <=> Phosphoenolpyruvate. 2-Phospho-D-glycerate <=> Phosphoenolpyruvate + H2O (R00658, EC 4.2.1.11). Catalysed by enolase 1/2/3: eno (O5O51_06990).
(6) Phosphoenolpyruvate <=> Oxaloacetate. Reaction R00345. No gene is listed for this step.
(7) Oxaloacetate <=> (S)-Malate. Reaction R00342 (mdh), as in step 4 of module M00173.
(8) (S)-Malate <=> L-Malyl-CoA. Reaction R01256. No gene is listed for this step.
(9) L-Malyl-CoA <=> Glyoxylate. Reaction R00473 (O5O51_01720), as in step 10 of module M00373.
(10) Glyoxylate <=> Glycine. Reaction R00588 (O5O51_01915), as in step 2 of module M00346.

Dimethylsulfoniopropionate (DMSP) degradation, demethylation pathway, DMSP => methanethiol (module M00990, partly present)
(1) S,S-Dimethyl-beta-propiothetin <=> 3-(Methylthio)propanoate. Reaction R10333. No gene is listed for this step.
(2) 3-(Methylthio)propanoate <=> 3-(Methylthio)propanoyl-CoA. ATP + 3-(Methylthio)propanoate + CoA <=> AMP + Diphosphate + 3-(Methylthio)propanoyl-CoA (R10820, EC 6.2.1.44). Catalysed by 3-(methylthio)propionyl---CoA ligase: O5O51_12320, O5O51_14095, O5O51_14150.
(3) 3-(Methylthio)propanoyl-CoA <=> 3-(Methylthio)acryloyl-CoA. 3-(Methylthio)propanoyl-CoA + Acceptor <=> 3-(Methylthio)acryloyl-CoA + Reduced acceptor (R11130, EC 1.3.99.41). Catalysed by 3-(methylsulfanyl)propanoyl-CoA dehydrogenase: O5O51_01555, O5O51_12275, O5O51_14110, O5O51_14200.
(4) 3-(Methylthio)acryloyl-CoA <=> Methanethiol + Acetaldehyde. 3-(Methylthio)acryloyl-CoA + 2 H2O <=> Acetaldehyde + Methanethiol + CoA + CO2 (R10936, EC 4.2.1.155). Catalysed by (methylthio)acryloyl-CoA hydratase: dmdD (O5O51_14205).

Further reactions
* Crotonoyl-CoA <=> (S)-3-Hydroxybutanoyl-CoA. (S)-3-Hydroxybutanoyl-CoA <=> Crotonoyl-CoA + H2O (R03026, EC 4.2.1.17). Catalysed by 3-hydroxyacyl-CoA dehydrogenase / enoyl-CoA hydratase / 3-hydroxybutyryl-CoA epimerase: O5O51_12305.
* (S)-3-Hydroxybutanoyl-CoA <=> Acetoacetyl-CoA. (S)-3-Hydroxybutanoyl-CoA + NAD+ <=> Acetoacetyl-CoA + NADH + H+ (R01975, EC 1.1.1.35). Catalysed by 3-hydroxyacyl-CoA dehydrogenase / enoyl-CoA hydratase / 3-hydroxybutyryl-CoA epimerase: O5O51_12305; 3-hydroxyacyl-CoA dehydrogenase: O5O51_03580.
* Oxaloacetate + Acetyl-CoA <=> Citrate. Citrate + CoA <=> Acetyl-CoA + H2O + Oxaloacetate (R00351, EC 2.3.3.1). Catalysed by citrate synthase: O5O51_06285.
* Isocitrate <=> Oxalosuccinate. Isocitrate + NADP+ <=> Oxalosuccinate + NADPH + H+ (R01899, EC 1.1.1.42). Catalysed by isocitrate dehydrogenase: O5O51_01195, O5O51_07950.
* Oxalosuccinate <=> 2-Oxoglutarate. Oxalosuccinate <=> 2-Oxoglutarate + CO2 (R00268, EC 1.1.1.42). Catalysed by isocitrate dehydrogenase: O5O51_01195, O5O51_07950.
* 2-Oxoglutarate <=> L-Glutamate. L-Glutamate + NADP+ + H2O <=> 2-Oxoglutarate + Ammonia + NADPH + H+ (R00248, EC 1.4.1.13). Catalysed by glutamate synthase (NADPH) large chain: gltB (O5O51_00160); glutamate synthase (NADPH) small chain: O5O51_00170.
* 5-Oxopentanoate <=> Glutarate. 5-Oxopentanoate + NAD+ + H2O <=> Glutarate + NADH + H+ (R02401, EC 1.2.1.20). Catalysed by succinate-semialdehyde dehydrogenase / glutarate-semialdehyde dehydrogenase: O5O51_02040.
* Glutarate <=> Glutaryl-CoA. Glutarate + Succinyl-CoA <=> Glutaryl-CoA + Succinate (R13035, EC 2.8.3.-). Catalysed by glutaryl-CoA transferase: O5O51_14985.
* Glutaryl-CoA <=> Crotonoyl-CoA. Glutaryl-CoA + Electron-transferring flavoprotein <=> Crotonoyl-CoA + Reduced electron-transferring flavoprotein + CO2 (R02488, EC 1.3.8.6). Catalysed by glutaryl-CoA dehydrogenase: O5O51_00550.
